One subsystem of Path2Models BMID000000142153, a genome-scale metabolic model of Felis catus: 18 reactions and 54 genes.
The model assigns no subsystems; reactions are grouped by the KEGG pathway of their KEGG reaction, so a group may be only a fragment of its pathway. Arrows are two-way because the pipeline did not curate directions.

1. ATP:(R)-glycerate 3-phosphotransferase, EC 2.7.1.31
   H(+) + 3-phospho-D-glycerate + ADP <-> D-glycerate + ATP  (intracellular)
   Genes: GLYCTK

2. D-Glyceraldehyde:NAD+ oxidoreductase, EC 1.2.1.3
   H2O + D-glyceraldehyde + NAD(+) <-> 2 H(+) + NADH(2-) + D-glycerate  (intracellular)
   Genes: ALDH9A1 or ALDH1B1 or ALDH2 or ALDH7A1 or ALDH3A2

3. Glycerol:NAD+ oxidoreductase, EC 1.1.1.1, 1.1.1.2, 1.1.1.21, 1.1.1.6, 1.1.1.72
   H(+) + NADH(2-) + D-glyceraldehyde <-> NAD(+) + alditol  (intracellular)
   Genes: AKR1B1

4. 1-acylglycerol acylhydrolase, EC 3.1.1.23, 3.1.1.79
   H2O + a monoacylglycerol <-> H(+) + fatty acid anion + alditol  (intracellular)
   Genes: MGLL

5. triacylglycerol acylhydrolase, EC 3.1.1.3, 3.1.1.34, 3.1.1.79
   H2O + a triacylglycerol <-> H(+) + 1,2-diacyl-sn-glycerol + fatty acid anion  (intracellular)
   Genes: CEL or LIPC or PNPLA2 or PNLIP or PNLIPRP1 or LOC101083714 or PNLIPRP3 or LIPF or PNPLA3 or LIPG or MOGAT3 or DGAT2 or DGAT1

6. acyl-CoA:1,2-diacyl-sn-glycerol O-acyltransferase, EC 2.3.1.20
   CoA + a triacylglycerol <-> acyl-CoA + 1,2-diacyl-sn-glycerol  (intracellular)
   Genes: MOGAT3 or DGAT2 or DGAT1 or CEL or LIPC or PNPLA2 or PNLIP or PNLIPRP1 or LOC101083714 or PNLIPRP3 or LIPF or PNPLA3 or LIPG

7. 1,2-diacyl-sn-glycerol 3-phosphate phosphohydrolase, EC 3.1.3.4, 3.1.3.81
   1,2-diacyl-sn-glycerol + phosphate <-> a 1,2-diacylglycerol-3-phosphate + H2O  (intracellular)
   Genes: LPIN1 or LPIN2 or PLPP1 or PLPP2 or PLPP3 or LPIN3 or DGKB or DGKD or DGKZ or DGKH or DGKI or DGKA or DGKQ or DGKG or DGKE

8. acyl-CoA:1-acyl-sn-glycerol-3-phosphate 2-O-acyltransferase, EC 2.3.1.51
   a 1,2-diacylglycerol-3-phosphate + CoA <-> 1-acyl-sn-glycerol 3-phosphate + acyl-CoA  (intracellular)
   Genes: AGPAT3 or MBOAT2 or MBOAT1 or LCLAT1 or AGPAT2 or AGPAT4 or AGPAT1

9. ATP:acylglycerol 3-phosphotransferase, EC 2.7.1.94
   H(+) + 1-acyl-sn-glycerol 3-phosphate + ADP <-> a monoacylglycerol + ATP  (intracellular)
   Genes: AGK

10. 1,2-diacyl-sn-glycerol acylhydrolase, EC 3.1.1.-, 3.1.1.3, 3.1.1.79
   H2O + 1,2-diacyl-sn-glycerol <-> H(+) + a monoacylglycerol + fatty acid anion  (intracellular)
   Genes: CEL or LIPC or PNPLA2 or PNLIP or PNLIPRP1 or LOC101083714 or PNLIPRP3 or LIPF or PNPLA3 or LIPG

11. Glycerol acylhydrolase, EC 3.1.1.34
   a triacylglycerol <-> fatty acid anion + alditol  (intracellular)
   Genes: LPL

12. ATP:glycerol 3-phosphotransferase, EC 2.7.1.30
   H(+) + sn-glycerol 3-phosphate(2-) + ADP <-> ATP + alditol  (intracellular)
   Genes: GK2 or GK

13. Glycerol:NADP+ oxidoreductase, EC 1.1.1.1, 1.1.1.2, 1.1.1.21, 1.1.1.72
   H(+) + D-glyceraldehyde + NADPH <-> NADP(+) + alditol  (intracellular)
   Genes: AKR1B1 or AKR1A1

14. sn-glycerol-3-phosphate phosphohydrolase, EC 3.1.3.21
   H2O + sn-glycerol 3-phosphate(2-) <-> alditol + phosphate  (intracellular)
   Genes: GK2 or GK

15. acyl-CoA:sn-glycerol-3-phosphate 1-O-acyltransferase, EC 2.3.1.15
   CoA + 1-acyl-sn-glycerol 3-phosphate <-> acyl-CoA + sn-glycerol 3-phosphate(2-)  (intracellular)
   Genes: GPAT4 or GPAT3 or GPAT2 or GPAM

16. ATP:1,2-diacylglycerol 3-phosphotransferase, EC 2.7.1.107
   H(+) + a 1,2-diacylglycerol-3-phosphate + ADP <-> ATP + 1,2-diacyl-sn-glycerol  (intracellular)
   Genes: DGKB or DGKD or DGKZ or DGKH or DGKI or DGKA or DGKQ or DGKG or DGKE or LPIN1 or LPIN2 or PLPP1 or PLPP2 or PLPP3 or LPIN3

17. ATP:glycerone phosphotransferase, EC 2.7.1.29
   H(+) + ADP + glycerone phosphate <-> ATP + glycerone  (intracellular)
   Genes: TKFC

18. Digalactosyl-diacylglycerol galactohydrolase, EC 3.2.1.22
   3-[alpha-D-galactosyl-(1->6)-beta-D-galactosyl]-1,2-diacyl-sn-glycerol + H2O <-> D-galactopyranose + 1,2-diacyl-3-beta-D-galactosyl-sn-glycerol  (intracellular)
   Genes: GLA

Genes: GLYCTK, CEL, LIPC, PNPLA2, PNLIP, PNLIPRP1, LOC101083714, PNLIPRP3, LIPF, PNPLA3, LIPG, MOGAT3, DGAT2, DGAT1, LPIN1, LPIN2, PLPP1, PLPP2, PLPP3, LPIN3, DGKB, DGKD, DGKZ, DGKH, DGKI, DGKA, DGKQ, DGKG, DGKE, AGPAT3, MBOAT2, MBOAT1, LCLAT1, AGPAT2, AGPAT4, AGPAT1, AGK, MGLL, GPAT4, GPAT3, GPAT2, GPAM, TKFC, GK2, GK, AKR1B1, AKR1A1, ALDH9A1, ALDH1B1, ALDH2, ALDH7A1, ALDH3A2, LPL, GLA

Subsystem: Glycerolipid metabolism